One subsystem of ecModel (SysBioChalmers/EnzymeConstrained_humanModels), a genome-scale metabolic model of Homo sapiens: 12 reactions and 5 genes.

reaction | equation | compartment | EC | gene rule | PMID
(arm) | CO2 + H2O → pmet_HMR_5407 | extracellular | - | CA12 or CA2 or NAE1 or CA5B or CA13 | -
(No1) | pmet_HMR_5407 + 6.6138e-11 prot_O43570 → carbonate | extracellular | - | CA12 | -
(reversible) (arm) | carbonate → pmet_HMR_5407_REV | extracellular | - | CA12 or CA2 or NAE1 or CA5B or CA13 | -
(reversible) (No1) | 6.6138e-11 prot_O43570 + pmet_HMR_5407_REV → CO2 + H2O | extracellular | - | CA12 | -
(reversible) (No2) | 6.6138e-11 prot_P00918 + pmet_HMR_5407_REV → CO2 + H2O | extracellular | - | CA2 | -
(reversible) (No3) | 6.6138e-11 prot_Q13564 + pmet_HMR_5407_REV → CO2 + H2O | extracellular | - | NAE1 | -
(reversible) (No4) | 6.6138e-11 prot_Q9Y2D0 + pmet_HMR_5407_REV → CO2 + H2O | extracellular | - | CA5B | -
(reversible) (No5) | 6.6138e-11 prot_Q8N1Q1 + pmet_HMR_5407_REV → CO2 + H2O | extracellular | - | CA13 | -
(No2) | pmet_HMR_5407 + 6.6138e-11 prot_P00918 → carbonate | extracellular | - | CA2 | -
(No3) | pmet_HMR_5407 + 6.6138e-11 prot_Q13564 → carbonate | extracellular | - | NAE1 | -
(No4) | 6.6138e-11 prot_Q9Y2D0 + pmet_HMR_5407 → carbonate | extracellular | - | CA5B | -
(No5) | pmet_HMR_5407 + 6.6138e-11 prot_Q8N1Q1 → carbonate | extracellular | - | CA13 | -

Subsystem: Nitrogen metabolism